A KEGG organism pathway
Organism: Amycolatopsis sp. AA4 (Prokaryotes > Bacteria > Actinomycetota > Amycolatopsis)
Genes are placed on KEGG's reference pathway by orthology. The organism may not use every step.

## Reaction sequence 1 (genes listed for only part of it)
Step 1: Geranylgeranyl diphosphate => Prephytoene diphosphate. 2 Geranylgeranyl diphosphate <=> Diphosphate + Prephytoene diphosphate (R02065, EC 2.5.1.32). Catalysed by 15-cis-phytoene synthase: CU254_09455, hpnD (CU254_13935).
Step 2: Prephytoene diphosphate => 15-cis-Phytoene. Prephytoene diphosphate <=> Diphosphate + 15-cis-Phytoene (R04218, EC 2.5.1.32). Catalysed by 15-cis-phytoene synthase: CU254_09455, hpnD.
Step 3: 15-cis-Phytoene => 15,9'-dicis-Phytofluene. Reaction R09653. No gene is listed for this step.
Step 4: 15,9'-dicis-Phytofluene => 9,15,9'-tricis-zeta-Carotene. Reaction R09654. No gene is listed for this step.
Step 5: 9,15,9'-tricis-zeta-Carotene => 9,9'-dicis-zeta-Carotene. Reaction R09655. No gene is listed for this step.
Step 6: 9,9'-dicis-zeta-Carotene => 7,9,9'-tricis-Neurosporene. Reaction R09656. No gene is listed for this step.
Step 7: 7,9,9'-tricis-Neurosporene => 7,9,7',9'-tetracis-Lycopene. Reaction R09658. No gene is listed for this step.
Step 8: 7,9,7',9'-tetracis-Lycopene => Lycopene. Reaction R07512. No gene is listed for this step.
Step 9: From the product of step 2: 15-cis-Phytoene => all-trans-Phytofluene. 15-cis-Phytoene + Acceptor <=> all-trans-Phytofluene + Reduced acceptor (R09692, EC 1.3.99.28, 1.3.99.29, 1.3.99.31). Catalysed by phytoene desaturase: CU254_09460.
Step 10: all-trans-Phytofluene => all-trans-zeta-Carotene. all-trans-Phytofluene + Acceptor <=> all-trans-zeta-Carotene + Reduced acceptor (R04787, EC 1.3.99.28, 1.3.99.29, 1.3.99.31). Catalysed by phytoene desaturase: CU254_09460.
Step 11: all-trans-zeta-Carotene => all-trans-Neurosporene. all-trans-zeta-Carotene + Reduced acceptor + Oxygen <=> all-trans-Neurosporene + 2 H2O + Acceptor (R04798, EC 1.3.99.26, 1.3.99.28, 1.3.99.31). Catalysed by phytoene desaturase: CU254_09460.
Step 12: all-trans-Neurosporene => Lycopene. all-trans-Neurosporene + Reduced acceptor + Oxygen <=> Lycopene + Acceptor + 2 H2O (R04800, EC 1.3.99.26, 1.3.99.31). Catalysed by phytoene desaturase: CU254_09460.

## Reaction sequence 2 (genes listed for only part of it)
Step 1: Lycopene <=> gamma-Carotene (R05341, EC 5.5.1.19). Catalysed by lycopene beta-cyclase: CU254_11880.
Step 2: gamma-Carotene <=> beta-Carotene (R03824, EC 5.5.1.19). Catalysed by lycopene beta-cyclase: CU254_11880.
Step 3: beta-Carotene => beta-Cryptoxanthin. Reaction R07558. No gene is listed for this step.
Step 4: beta-Cryptoxanthin => Zeaxanthin. Reaction R07559. No gene is listed for this step.

## Further reactions
delta-Carotene <=> alpha-Carotene (R06962, EC 5.5.1.19). Catalysed by lycopene beta-cyclase: CU254_11880.
Prephytoene diphosphate => 15-cis-Phytoene. Prephytoene diphosphate <=> all-trans-Phytoene + Diphosphate (R07270, EC 2.5.1.32). Catalysed by 15-cis-phytoene synthase: CU254_09455, hpnD.
all-trans-Neurosporene <=> beta-Zeacarotene (R04801, EC 5.5.1.19). Catalysed by lycopene beta-cyclase: CU254_11880.
beta-Zeacarotene <=> 7,8-Dihydro-beta-carotene (R07856, EC 5.5.1.19). Catalysed by lycopene beta-cyclase: CU254_11880.

The pathway described above: Carotenoid biosynthesis - Amycolatopsis sp. AA4
KEGG pathway amyc00906
Class: Metabolism > Metabolism of terpenoids and polyketides

## Modules complete in this genome
Lycopene biosynthesis, geranylgeranyl-PP => lycopene (M00097)
